Tryptophan metabolism in Bacillus cereus VDM006
Subsystem of AGORA2 Bacillus cereus VDM006, a genome-scale metabolic model of Bacillus cereus VDM006, version 2.01. It holds 19 reactions and 39 genes.

1. Acetyl Coenzyme A C-Acetyltransferase, EC 2.3.1.9
   2 Acetyl-CoA <-> Acetoacetyl-CoA + CoA  (cytosol)
   Genes: KOW_RS01755 or (WP_016131078.1 or KOW_RS00135 or KOW_RS17700 or KOW_RS20330 or KOW_RS23540) or (WP_016131803.1 or KOW_RS20330 or KOW_RS23540 or WP_016116683.1 or KOW_RS00135 or WP_016131907.1 or KOW_RS17700 or WP_016112708.1)
   Rhea 21039; KEGG R00238; MetaNetX MNXR95194

2. anthranilate synthase, EC 4.1.3.27
   chorismate + L-glutamine -> anthranilate + L-glutamate + H+ + Pyruvate  (cytosol)
   Genes: 1085379.3.1653_1.peg or 1085379.3.1654_2.peg
   MetaNetX MNXR32743

3. anthranilate phosphoribosyltransferase, EC 2.4.2.18
   anthranilate + 5-Phospho-alpha-D-ribose 1-diphosphate -> Diphosphate + N-(5-Phospho-D-ribosyl)anthranilate  (cytosol)
   Genes: 1085379.3.1655_5.peg
   MetaNetX MNXR68365

4. phosphoribosylanthranilate isomerase, EC 5.3.1.24
   N-(5-Phospho-D-ribosyl)anthranilate <-> 1-(2-Carboxyphenylamino)-1-deoxy-D-ribulose 5-phosphate  (cytosol)
   Genes: 1085379.3.1657_6.peg
   MetaNetX MNXR4422

5. indole-3-glycerol-phosphate synthase, EC 4.1.1.48
   1-(2-Carboxyphenylamino)-1-deoxy-D-ribulose 5-phosphate + H+ -> C-(3-Indolyl)-glycerol 3-phosphate + CO2 + H2O  (cytosol)
   Genes: 1085379.3.1656_9.peg
   MetaNetX MNXR3091

6. tryptophan synthase (indoleglycerol phosphate), EC 4.2.1.20
   C-(3-Indolyl)-glycerol 3-phosphate + L-serine -> Glyceraldehyde 3-phosphate + H2O + L-tryptophan  (cytosol)
   Genes: 1085379.3.1658_11.peg or 1085379.3.1659_10.peg or 1085379.3.3006_11.peg
   MetaNetX MNXR7565

7. (1S,2R)-1-C-(indol-3-yl)glycerol 3-phosphate, EC 4.2.1.20
   C-(3-Indolyl)-glycerol 3-phosphate <-> Glyceraldehyde 3-phosphate + Indole  (cytosol)
   Genes: ((KOW_RS05880 or KOW_RS12200) and KOW_RS05885) or KOW_RS22465
   MetaNetX MNXR9546

8. tryptophan synthase (indole), EC 4.2.1.122, 4.2.1.20
   Indole + L-serine -> H2O + L-tryptophan  (cytosol)
   Genes: (KOW_RS05885 and (KOW_RS12200 or KOW_RS05880)) or KOW_RS22465

9. Tryptophan 2-monooxygenase, EC 1.13.12.3
   O2 + L-tryptophan -> CO2 + H2O + Indole-3-acetamide  (cytosol)
   Genes: KOW_RS09695
   MetaNetX MNXR7538

10. L-Tryptophan:Oxygen 2, 3-Oxidoreductase (Decyclizing), EC 1.13.11.11, 1.13.11.52
   O2 + L-tryptophan -> N-formyl-L-kynurenine  (cytosol)
   Genes: (WP_016131470.1 or KOW_RS12360) or (WP_016131470.1 or KOW_RS12360)
   KEGG R00678; MetaNetX MNXR104944

11. N-Formyl-L-Kynurenine Amidohydrolase, EC 3.5.1.9
   N-formyl-L-kynurenine + H2O -> L-kynurenine + Formate + H+  (cytosol)
   Genes: KOW_RS12365
   Rhea 13012; KEGG R01959; MetaNetX MNXR99596

12. anthranilate synthase 2, EC 4.1.3.27
   chorismate + Ammonium -> anthranilate + H2O + H+ + Pyruvate  (cytosol)
   Genes: (KOW_RS05855 and KOW_RS05860) or (KOW_RS11080 or WP_006094816.1)
   MetaNetX MNXR81688

13. 5-(2-Formylethyl)-4,6-dihydroxypicolinate: NADP+ Oxidoreductase
   5-(beta-Formylethyl)-4,6-dihydroxypicolinate + H2O + NADP+ <-> 5-(beta-Carboxyethyl)-4,6-dihydroxypicolinate + 2 H+ + NADPH  (cytosol)
   Genes: KOW_RS19180 or WP_016115937.1

14. 5-(2-Formylethyl)-4,6-dihydroxypicolinate: NAD+ Oxidoreductase
   5-(beta-Formylethyl)-4,6-dihydroxypicolinate + H2O + NAD+ <-> 5-(beta-Carboxyethyl)-4,6-dihydroxypicolinate + 2 H+ + NADH  (cytosol)
   Genes: WP_016115937.1 or KOW_RS19180

15. 3-Hydroxy-L-Kynurenine Hydrolase, EC 3.7.1.3
   H2O + 3-hydroxy-L-kynurenine -> 3-hydroxyanthranilate + L-alanine  (cytosol)
   Genes: WP_016131471.1 or KOW_RS12370
   Rhea 25146; KEGG R02668; MetaNetX MNXR100656

16. 3-Hydroxyanthranilate 3, 4-Dioxygenase, EC 1.13.11.6
   3-hydroxyanthranilate + O2 -> cis,cis-2-amino-3-(3-oxoprop-1-enyl)but-2-enedioate + H+  (cytosol)
   Genes: (KOW_RS09950 or WP_006094629.1) or (WP_006094629.1 or KOW_RS09950)
   Rhea 17956; KEGG R02665; MetaNetX MNXR94889

17. Picolinic Acid Decarboxylase, EC 4.1.1.45
   cis,cis-2-amino-3-(3-oxoprop-1-enyl)but-2-enedioate + H+ -> 2-aminomuconate 6-semialdehyde(1-) + CO2  (cytosol)
   Genes: WP_016116756.1
   Rhea 16560; KEGG R04323; MetaNetX MNXR102410

18. Quinolinate Synthase (Eukaryotic)
   cis,cis-2-amino-3-(3-oxoprop-1-enyl)but-2-enedioate -> H2O + H+ + quinolinate(2-)  (cytosol)
   Genes: KOW_RS09950 or WP_006094629.1
   Rhea 25150; KEGG R04293; MetaNetX MNXR103396

19. Catalase, EC 1.11.1.6
   2 3-hydroxyanthranilate + 4 O2 -> Cinnavalininate + 2 Hydrogen peroxide + 4 H+ + 2 superoxide  (cytosol)
   Genes: WP_016113754.1 or KOW_RS05430
   KEGG R02670

Genes: KOW_RS09950, WP_006094629.1, KOW_RS01755, WP_016131078.1, KOW_RS00135, KOW_RS17700, KOW_RS20330, KOW_RS23540, WP_016131803.1, WP_016116683.1, WP_016131907.1, WP_016112708.1, 1085379.3.1655_5.peg, 1085379.3.1653_1.peg, 1085379.3.1654_2.peg, KOW_RS05855, KOW_RS05860, KOW_RS11080, WP_006094816.1, KOW_RS19180, WP_016115937.1, KOW_RS12365, WP_016131471.1, KOW_RS12370, WP_016113754.1, KOW_RS05430, 1085379.3.1656_9.peg, KOW_RS09695, WP_016116756.1, 1085379.3.1657_6.peg, WP_016131470.1, KOW_RS12360, 1085379.3.1658_11.peg, 1085379.3.1659_10.peg, 1085379.3.3006_11.peg, KOW_RS05885, KOW_RS12200, KOW_RS05880, KOW_RS22465